A KEGG organism pathway
Organism: Novosphingobium olei (Prokaryotes > Bacteria > Alphaproteobacteria > Novosphingobium)
Genes are placed on KEGG's reference pathway by orthology. The organism may not use every step.
Only part of this genome's gene assignments is listed here.

Reaction sequence 1 (genes listed for only part of it):
1. alpha-D-Glucose => alpha-D-Glucose 6-phosphate. Reaction R01786 or R02189 or R09085.
2. alpha-D-Glucose 6-phosphate <=> D-Fructose 6-phosphate (R13199, EC 5.3.1.9). Catalysed by glucose-6-phosphate isomerase: pgi (NSDW_14870).
3. D-Fructose 6-phosphate => D-Fructose 1,6-bisphosphate. Reaction R00756 or R05805.
4. D-Fructose 1,6-bisphosphate <=> Glycerone phosphate + D-Glyceraldehyde 3-phosphate. Reaction R01068.
5. Glycerone phosphate <=> D-Glyceraldehyde 3-phosphate. D-Glyceraldehyde 3-phosphate <=> Glycerone phosphate (R01015, EC 5.3.1.1). Catalysed by triosephosphate isomerase (TIM): tpiA (NSDW_17850).
6. D-Glyceraldehyde 3-phosphate <=> 3-Phospho-D-glyceroyl phosphate. D-Glyceraldehyde 3-phosphate + Orthophosphate + NAD+ <=> 3-Phospho-D-glyceroyl phosphate + NADH + H+ (R01061, EC 1.2.1.12). Catalysed by glyceraldehyde 3-phosphate dehydrogenase (phosphorylating): gap (NSDW_12210).
7. 3-Phospho-D-glyceroyl phosphate <=> 3-Phospho-D-glycerate. Reaction R01512.
8. 3-Phospho-D-glycerate <=> 2-Phospho-D-glycerate. 2-Phospho-D-glycerate <=> 3-Phospho-D-glycerate (R01518, EC 5.4.2.11). Catalysed by 2,3-bisphosphoglycerate-dependent phosphoglycerate mutase: gpmA (NSDW_36590).
9. 2-Phospho-D-glycerate <=> Phosphoenolpyruvate. 2-Phospho-D-glycerate <=> Phosphoenolpyruvate + H2O (R00658, EC 4.2.1.11). Catalysed by enolase 1/2/3: eno (NSDW_19200).
10. Phosphoenolpyruvate => Pyruvate. ATP + Pyruvate <=> ADP + Phosphoenolpyruvate (R00200, EC 2.7.1.40). Catalysed by pyruvate kinase: pyk (NSDW_33720).

Reaction sequence 2 (genes listed for only part of it):
1. 2-Oxoglutarate + Enzyme N6-(lipoyl)lysine => [Dihydrolipoyllysine-residue succinyltransferase] S-succinyldihydrolipoyllysine. Reaction R00621 then R03316 or R01700.
2. [Dihydrolipoyllysine-residue succinyltransferase] S-succinyldihydrolipoyllysine => Succinyl-CoA + Enzyme N6-(dihydrolipoyl)lysine. Succinyl-CoA + Enzyme N6-(dihydrolipoyl)lysine <=> CoA + [Dihydrolipoyllysine-residue succinyltransferase] S-succinyldihydrolipoyllysine (R02570, EC 2.3.1.61). Catalysed by 2-oxoglutarate dehydrogenase E2 component (dihydrolipoamide succinyltransferase): odhB (NSDW_07930).
3. Enzyme N6-(dihydrolipoyl)lysine => Enzyme N6-(lipoyl)lysine. Enzyme N6-(dihydrolipoyl)lysine + NAD+ <=> Enzyme N6-(lipoyl)lysine + NADH + H+ (R07618, EC 1.8.1.4). Catalysed by dihydrolipoyl dehydrogenase: lpdA (NSDW_07920), lpdA (NSDW_12470).
Alternative to steps 1-2: 2-Oxoglutarate <=> Succinyl-CoA. 2 Reduced ferredoxin + Succinyl-CoA + CO2 + 2 H+ <=> 2 Oxidized ferredoxin + 2-Oxoglutarate + CoA (R01197, EC 1.2.7.11, 1.2.7.3). Catalysed by 2-oxoglutarate/2-oxoacid ferredoxin oxidoreductase subunit alpha: NSDW_14320.
4. Succinyl-CoA <=> Succinate. ATP + Succinate + CoA <=> ADP + Orthophosphate + Succinyl-CoA (R00405, EC 6.2.1.5). Catalysed by succinyl-CoA synthetase alpha subunit: sucD (NSDW_36450); succinyl-CoA synthetase beta subunit: sucC (NSDW_36460).
5. Succinate <=> Fumarate. Quinone + Succinate <=> Hydroquinone + Fumarate (R02164, EC 1.3.5.1). Catalysed by succinate dehydrogenase flavoprotein subunit: sdhA (NSDW_14220); succinate dehydrogenase iron-sulfur subunit: NSDW_20350; succinate dehydrogenase cytochrome b subunit: sdhC (NSDW_14200); succinate dehydrogenase membrane anchor subunit: sdhD (NSDW_14210).
6. Fumarate <=> (S)-Malate. (S)-Malate <=> Fumarate + H2O (R01082, EC 4.2.1.2). Catalysed by fumarate hydratase, class I: NSDW_35290; fumarate hydratase, class II: fumC (NSDW_33450).
7. (S)-Malate <=> Oxaloacetate. (S)-Malate + NAD+ <=> Oxaloacetate + NADH + H+ (R00342, EC 1.1.1.37). Catalysed by malate dehydrogenase: mdh (NSDW_07950).

Reaction sequence 3:
1. D-Fructose 6-phosphate + D-Glyceraldehyde 3-phosphate <=> D-Erythrose 4-phosphate + D-Xylulose 5-phosphate (R01067, EC 2.2.1.1). Catalysed by transketolase: tkt (NSDW_12200).
2. D-Erythrose 4-phosphate + D-Fructose 6-phosphate <=> Sedoheptulose 7-phosphate + D-Glyceraldehyde 3-phosphate. Sedoheptulose 7-phosphate + D-Glyceraldehyde 3-phosphate <=> D-Erythrose 4-phosphate + D-Fructose 6-phosphate (R08575, EC 2.2.1.2). Catalysed by transaldolase: fsa (NSDW_25120).
3. Sedoheptulose 7-phosphate + D-Glyceraldehyde 3-phosphate <=> D-Ribose 5-phosphate + D-Xylulose 5-phosphate (R01641, EC 2.2.1.1). Catalysed by transketolase: tkt.
4. D-Xylulose 5-phosphate <=> D-Ribulose 5-phosphate. D-Ribulose 5-phosphate <=> D-Xylulose 5-phosphate (R01529, EC 5.1.3.1). Catalysed by ribulose-phosphate 3-epimerase: rpe (NSDW_34690).
5. D-Ribulose 5-phosphate <=> D-Ribose 5-phosphate. D-Ribose 5-phosphate <=> D-Ribulose 5-phosphate (R01056, EC 5.3.1.6). Catalysed by ribose 5-phosphate isomerase B: rpiB (NSDW_19340).

Reaction sequence 4 (genes listed for only part of it):
1. beta-D-Glucose 6-phosphate => D-Glucono-1,5-lactone 6-phosphate. beta-D-Glucose 6-phosphate + NADP+ <=> D-Glucono-1,5-lactone 6-phosphate + NADPH + H+ (R02736, EC 1.1.1.363, 1.1.1.49). Catalysed by glucose-6-phosphate 1-dehydrogenase: zwf (NSDW_16660).
2. D-Glucono-1,5-lactone 6-phosphate => 6-Phospho-D-gluconate. Reaction R02035.
3. 6-Phospho-D-gluconate => 2-Dehydro-3-deoxy-6-phospho-D-gluconate. 6-Phospho-D-gluconate <=> 2-Dehydro-3-deoxy-6-phospho-D-gluconate + H2O (R02036, EC 4.2.1.12). Catalysed by phosphogluconate dehydratase: edd (NSDW_16640).
4. 2-Dehydro-3-deoxy-6-phospho-D-gluconate <=> D-Glyceraldehyde 3-phosphate + Pyruvate (R05605, EC 4.1.2.14). Catalysed by 2-dehydro-3-deoxyphosphogluconate aldolase / (4S)-4-hydroxy-2-oxoglutarate aldolase: eda (NSDW_17190).

Reaction sequence 5 (genes listed for only part of it):
1. CO2 + D-Ribulose 1,5-bisphosphate => 3-Phospho-D-glycerate. Reaction R00024.
2. 3-Phospho-D-glycerate <=> 3-Phospho-D-glyceroyl phosphate. Reaction R01512.
3. 3-Phospho-D-glyceroyl phosphate <=> D-Glyceraldehyde 3-phosphate. Reaction R01061 (gap), as in step 6 of reaction sequence 1.
4. D-Glyceraldehyde 3-phosphate <=> Glycerone phosphate. Reaction R01015 (tpiA), as in step 5 of reaction sequence 1.
5. D-Glyceraldehyde 3-phosphate + Glycerone phosphate <=> D-Fructose 1,6-bisphosphate. Reaction R01068.
6. D-Fructose 1,6-bisphosphate => D-Fructose 6-phosphate. D-Fructose 1,6-bisphosphate + H2O <=> D-Fructose 6-phosphate + Orthophosphate (R00762, EC 3.1.3.11). Catalysed by fructose-1,6-bisphosphatase II / sedoheptulose-1,7-bisphosphatase: glpX (NSDW_33950).
7. D-Fructose 6-phosphate + D-Glyceraldehyde 3-phosphate <=> D-Erythrose 4-phosphate + D-Xylulose 5-phosphate. Reaction R01067 (tkt), as in step 1 of reaction sequence 3.
8. D-Erythrose 4-phosphate + Glycerone phosphate => Sedoheptulose 1,7-bisphosphate. Reaction R01829.
9. From the product of step 7: D-Erythrose 4-phosphate + D-Fructose 6-phosphate <=> Sedoheptulose 7-phosphate + D-Glyceraldehyde 3-phosphate. Reaction R08575 (fsa), as in step 2 of reaction sequence 3.
10. From the product of step 8: Sedoheptulose 1,7-bisphosphate => Sedoheptulose 7-phosphate. Sedoheptulose 1,7-bisphosphate + H2O <=> Sedoheptulose 7-phosphate + Orthophosphate (R01845, EC 3.1.3.11, 3.1.3.37). Catalysed by fructose-1,6-bisphosphatase II / sedoheptulose-1,7-bisphosphatase: glpX.
11. Sedoheptulose 7-phosphate + D-Glyceraldehyde 3-phosphate <=> D-Ribose 5-phosphate + D-Xylulose 5-phosphate. Reaction R01641 (tkt), as in step 3 of reaction sequence 3.
12. D-Ribose 5-phosphate <=> D-Ribulose 5-phosphate. Reaction R01056 (rpiB), as in step 5 of reaction sequence 3.
13. From the product of step 11: D-Xylulose 5-phosphate <=> D-Ribulose 5-phosphate. Reaction R01529 (rpe), as in step 4 of reaction sequence 3.
14. D-Ribulose 5-phosphate => D-Ribulose 1,5-bisphosphate. Reaction R01523.

Reaction sequence 6 (genes listed for only part of it):
1. Acetyl-CoA <=> Pyruvate. 2 Reduced ferredoxin + Acetyl-CoA + CO2 + 2 H+ <=> 2 Oxidized ferredoxin + Pyruvate + CoA (R01196, EC 1.2.7.11). Catalysed by 2-oxoglutarate/2-oxoacid ferredoxin oxidoreductase subunit alpha: NSDW_14320.
2. Pyruvate => Phosphoenolpyruvate. ATP + Pyruvate + Orthophosphate <=> AMP + Phosphoenolpyruvate + Diphosphate (R00206, EC 2.7.9.1). Catalysed by pyruvate, orthophosphate dikinase: ppdK (NSDW_18910).
3. Phosphoenolpyruvate => Oxaloacetate. Orthophosphate + Oxaloacetate <=> H2O + Phosphoenolpyruvate + CO2 (R00345, EC 4.1.1.31). Catalysed by phosphoenolpyruvate carboxylase: NSDW_17180.
4. Oxaloacetate <=> (S)-Malate. Reaction R00342 (mdh), as in step 7 of reaction sequence 2.
5. (S)-Malate <=> Fumarate. Reaction R01082 (NSDW_35290, fumC), as in step 6 of reaction sequence 2.
6. Fumarate <=> Succinate. Reaction R02164 (sdhA, NSDW_20350, sdhC, sdhD), as in step 5 of reaction sequence 2.
7. Succinate <=> Succinyl-CoA. Reaction R00405 (sucD, sucC), as in step 4 of reaction sequence 2.
8. Succinyl-CoA <=> 2-Oxoglutarate. Reaction R01197 (NSDW_14320), as in the alternative to steps 1-2 of reaction sequence 2.
9. 2-Oxoglutarate <=> Isocitrate. Reaction R00267.
10. Isocitrate => cis-Aconitate. Isocitrate <=> cis-Aconitate + H2O (R01900, EC 4.2.1.3). Catalysed by aconitate hydratase A / 2-methylisocitrate dehydratase: acnA (NSDW_01830).
11. cis-Aconitate => Citrate. Citrate <=> cis-Aconitate + H2O (R01325, EC 4.2.1.3). Catalysed by aconitate hydratase A / 2-methylisocitrate dehydratase: acnA.
12. Citrate => (3S)-Citryl-CoA. Reaction R01322.
13. (3S)-Citryl-CoA => Oxaloacetate + Acetyl-CoA. Reaction R00354.

Reaction sequence 7:
1. Glycine + Lipoylprotein <=> [Protein]-S8-aminomethyldihydrolipoyllysine + CO2 (R03425, EC 1.4.4.2). Catalysed by glycine cleavage system P protein (glycine dehydrogenase) subunit 1: gcvPA (NSDW_13910).
2. [Protein]-S8-aminomethyldihydrolipoyllysine + Tetrahydrofolate <=> Dihydrolipoylprotein + 5,10-Methylenetetrahydrofolate + Ammonia (R04125, EC 2.1.2.10). Catalysed by glycine cleavage system T protein (aminomethyltransferase): gcvT (NSDW_13890).
3. Dihydrolipoylprotein => Lipoylprotein. Dihydrolipoylprotein + NAD+ <=> Lipoylprotein + NADH + H+ (R03815, EC 1.8.1.4). Catalysed by dihydrolipoyl dehydrogenase: lpdA.
4. From the substrate of step 2: Glycine + Tetrahydrofolate => Ammonia + 5,10-Methylenetetrahydrofolate. Glycine + Tetrahydrofolate + NAD+ <=> 5,10-Methylenetetrahydrofolate + Ammonia + CO2 + NADH + H+ (R01221, EC 1.4.1.27). Catalysed by glycine cleavage system P protein (glycine dehydrogenase) subunit 1: gcvPA; dihydrolipoyl dehydrogenase: lpdA; glycine cleavage system T protein (aminomethyltransferase): gcvT; glycine cleavage system H protein: gcvH (NSDW_13900).

Reaction sequence 8 (genes listed for only part of it):
1. 3-Phospho-D-glycerate => 3-Phosphonooxypyruvate. 3-Phospho-D-glycerate + NAD+ <=> 3-Phosphonooxypyruvate + NADH + H+ (R01513, EC 1.1.1.95). Catalysed by D-3-phosphoglycerate dehydrogenase / 2-oxoglutarate reductase: serA (NSDW_21710).
2. 3-Phosphonooxypyruvate => O-Phospho-L-serine. Reaction R04173.
3. O-Phospho-L-serine => L-Serine. O-Phospho-L-serine + H2O <=> L-Serine + Orthophosphate (R00582, EC 3.1.3.3). Catalysed by phosphoserine phosphatase: serB (NSDW_19580).

Reaction sequence 9 (genes listed for only part of it):
1. Propanoyl-CoA => (S)-Methylmalonyl-CoA. Reaction R01859.
2. (S)-Methylmalonyl-CoA => (R)-Methylmalonyl-CoA. (R)-Methylmalonyl-CoA <=> (S)-Methylmalonyl-CoA (R02765, EC 5.1.99.1). Catalysed by methylmalonyl-CoA/ethylmalonyl-CoA epimerase: mce (NSDW_36410).
3. (R)-Methylmalonyl-CoA <=> Succinyl-CoA (R00833, EC 5.4.99.2). Catalysed by methylmalonyl-CoA mutase: scpA (NSDW_36400).

Further reactions:
Acetyl-CoA => Malonyl-CoA. ATP + Acetyl-CoA + HCO3- <=> ADP + Orthophosphate + Malonyl-CoA (R00742, EC 6.4.1.2). Catalysed by acetyl-CoA carboxylase, biotin carboxylase subunit: accC (NSDW_18600); acetyl-CoA carboxylase carboxyl transferase subunit beta: accD (NSDW_17780); acetyl-CoA carboxylase biotin carboxyl carrier protein: accB (NSDW_18590).
Acetoacetyl-CoA <=> Acetyl-CoA. 2 Acetyl-CoA <=> CoA + Acetoacetyl-CoA (R00238, EC 2.3.1.9). Catalysed by acetyl-CoA C-acetyltransferase: NSDW_16980, NSDW_36420.
Acetoacetyl-CoA <=> (R)-3-Hydroxybutanoyl-CoA. (R)-3-Hydroxybutanoyl-CoA + NADP+ <=> Acetoacetyl-CoA + NADPH + H+ (R01977, EC 1.1.1.36). Catalysed by acetoacetyl-CoA reductase: phbB (NSDW_00820).
(2S)-Ethylmalonyl-CoA <=> (2R)-Ethylmalonyl-CoA (R09979, EC 5.1.99.1). Catalysed by methylmalonyl-CoA/ethylmalonyl-CoA epimerase: mce.
Glycine => L-Serine. 5,10-Methylenetetrahydrofolate + Glycine + H2O <=> Tetrahydrofolate + L-Serine (R00945, EC 2.1.2.1). Catalysed by glycine hydroxymethyltransferase: NSDW_19350.
beta-D-Glucose 6-phosphate => D-Glucono-1,5-lactone 6-phosphate. beta-D-Glucose 6-phosphate + NAD+ <=> D-Glucono-1,5-lactone 6-phosphate + NADH + H+ (R10907, EC 1.1.1.363). Catalysed by glucose-6-phosphate 1-dehydrogenase: zwf.
Acetate => Acetyl-CoA. ATP + Acetate + CoA <=> AMP + Diphosphate + Acetyl-CoA (R00235, EC 6.2.1.1). Catalysed by acetyl-CoA synthetase: acs (NSDW_30410).
10-Formyltetrahydrofolate => 5,10-Methenyltetrahydrofolate. 5,10-Methenyltetrahydrofolate + H2O <=> 10-Formyltetrahydrofolate + H+ (R01655, EC 3.5.4.9). Catalysed by methylenetetrahydrofolate dehydrogenase (NADP+) / methenyltetrahydrofolate cyclohydrolase: folD (NSDW_00410).
5,10-Methenyltetrahydrofolate => 5,10-Methylenetetrahydrofolate. 5,10-Methylenetetrahydrofolate + NADP+ <=> 5,10-Methenyltetrahydrofolate + NADPH (R01220, EC 1.5.1.5). Catalysed by methylenetetrahydrofolate dehydrogenase (NADP+) / methenyltetrahydrofolate cyclohydrolase: folD.
5,10-Methylenetetrahydrofolate => 5-Methyltetrahydrofolate. 5-Methyltetrahydrofolate + NAD+ <=> 5,10-Methylenetetrahydrofolate + NADH + H+ (R07168, EC 1.5.1.54). Catalysed by methylenetetrahydrofolate reductase (NADH): metF (NSDW_33480).
Oxaloacetate => Phosphoenolpyruvate. ATP + Oxaloacetate <=> ADP + Phosphoenolpyruvate + CO2 (R00341, EC 4.1.1.49). Catalysed by phosphoenolpyruvate carboxykinase (ATP): NSDW_07320.
Citrate <=> Isocitrate (R01324, EC 4.2.1.3). Catalysed by aconitate hydratase A / 2-methylisocitrate dehydratase: acnA.
O-Acetyl-L-serine + Hydrogen sulfide => L-Cysteine. O-Acetyl-L-serine + Hydrogen sulfide <=> L-Cysteine + Acetate (R00897, EC 2.5.1.47). Catalysed by cysteine synthase: NSDW_23450.
(Z)-But-2-ene-1,2,3-tricarboxylate <=> (2S,3R)-3-Hydroxybutane-1,2,3-tricarboxylate. (2S,3R)-3-Hydroxybutane-1,2,3-tricarboxylate <=> (Z)-But-2-ene-1,2,3-tricarboxylate + H2O (R04425, EC 4.2.1.99). Catalysed by aconitate hydratase A / 2-methylisocitrate dehydratase: acnA.
(S)-Malate <=> Acetyl-CoA + Glyoxylate. (S)-Malate + CoA <=> Acetyl-CoA + H2O + Glyoxylate (R00472, EC 2.3.3.9). Catalysed by malate synthase: NSDW_31440.
Pyruvate => Acetyl-CoA. Pyruvate + CoA + NAD+ <=> Acetyl-CoA + CO2 + NADH + H+ (R00209, EC 1.2.1.104). Catalysed by pyruvate dehydrogenase E1 component subunit alpha: pdhA (NSDW_16490); dihydrolipoyl dehydrogenase: lpdA.
2-Oxoglutarate => Succinyl-CoA. 2-Oxoglutarate + CoA + NAD+ <=> Succinyl-CoA + CO2 + NADH + H+ (R08549, EC 1.2.1.105). Catalysed by dihydrolipoyl dehydrogenase: lpdA; 2-oxoglutarate dehydrogenase E2 component (dihydrolipoamide succinyltransferase): odhB.
alpha-D-Glucose 6-phosphate <=> beta-D-Fructose 6-phosphate (R02740, EC 5.3.1.9). Catalysed by glucose-6-phosphate isomerase: pgi.
Formate => CO2. Formate + NAD+ <=> H+ + CO2 + NADH (R00519, EC 1.17.1.9). Catalysed by formate dehydrogenase major subunit: fdhF (NSDW_27130).
Formaldehyde => Formate. S-Formylglutathione + H2O <=> Formate + Glutathione (R00527, EC 3.1.2.12). Catalysed by S-formylglutathione hydrolase: fghA (NSDW_15350).
Formaldehyde => Formate. S-(Hydroxymethyl)glutathione + NAD+ <=> S-Formylglutathione + NADH + H+ (R06983, EC 1.1.1.284). Catalysed by S-(hydroxymethyl)glutathione dehydrogenase / alcohol dehydrogenase: NSDW_15340.
Links beta-D-Glucose and D-Glucono-1,5-lactone. beta-D-Glucose + NAD+ <=> D-Glucono-1,5-lactone + NADH + H+ (R01520, EC 1.1.1.47). Catalysed by glucose 1-dehydrogenase: NSDW_29980.
Links beta-D-Glucose and D-Glucono-1,5-lactone. beta-D-Glucose + NADP+ <=> D-Glucono-1,5-lactone + NADPH + H+ (R01521, EC 1.1.1.47). Catalysed by glucose 1-dehydrogenase: NSDW_29980.

The pathway described above: Carbon metabolism - Novosphingobium olei
KEGG pathway nol01200
Class: Pathway map

Modules complete in this genome:
Cysteine biosynthesis, serine => cysteine (M00021)
Citrate cycle, first carbon oxidation, oxaloacetate => 2-oxoglutarate (M00010)
Citrate cycle, second carbon oxidation, 2-oxoglutarate => oxaloacetate (M00011)
Glyoxylate cycle (M00012)
Glycolysis, core module involving three-carbon compounds (M00002)
Glycolysis (Embden-Meyerhof pathway), glucose => pyruvate (M00001)
Pentose phosphate pathway, non-oxidative phase, fructose-6P => ribose-5P (M00007)
Entner-Doudoroff pathway, glucose-6P => glyceraldehyde-3P + pyruvate (M00008)
CAM (Crassulacean acid metabolism), dark (M00168)
CAM (Crassulacean acid metabolism), light (M00169)
